Pathway: Biosynthesis of secondary metabolites - Corynebacterium pseudodiphtheriticum (part 1 of 2)
KEGG pathway cpsp01110
Organism: Corynebacterium pseudodiphtheriticum (Prokaryotes > Bacteria > Actinomycetota > Corynebacterium)
The steps and any description are KEGG's general ones. This genome's genes are matched to them by orthology.
Only part of this genome's gene assignments is listed here.
Class: Pathway map

Valine/isoleucine biosynthesis, pyruvate => valine / 2-oxobutanoate => isoleucine (module M00019, complete in this genome)
1) Pyruvate <=> (S)-2-Acetolactate. (S)-2-Acetolactate + CO2 <=> 2 Pyruvate (R00226, EC 2.2.1.6). Catalysed by acetolactate synthase I/II/III large subunit: L9H27_04575, L9H27_08310; acetolactate synthase I/III small subunit: ilvN (L9H27_04580).
2) (S)-2-Acetolactate <=> 3-Hydroxy-3-methyl-2-oxobutanoic acid (R05071, EC 1.1.1.86). Catalysed by ketol-acid reductoisomerase: ilvC (L9H27_04585).
3) 3-Hydroxy-3-methyl-2-oxobutanoic acid <=> (R)-2,3-Dihydroxy-3-methylbutanoate. (R)-2,3-Dihydroxy-3-methylbutanoate + NADP+ <=> 3-Hydroxy-3-methyl-2-oxobutanoic acid + NADPH + H+ (R04440, EC 1.1.1.86). Catalysed by ketol-acid reductoisomerase: ilvC.
* Alternative to steps 2-3: (S)-2-Acetolactate => (R)-2,3-Dihydroxy-3-methylbutanoate. (R)-2,3-Dihydroxy-3-methylbutanoate + NADP+ <=> (S)-2-Acetolactate + NADPH + H+ (R04439, EC 1.1.1.86). Catalysed by ketol-acid reductoisomerase: ilvC.
4) (R)-2,3-Dihydroxy-3-methylbutanoate <=> 3-Methyl-2-oxobutanoic acid. (R)-2,3-Dihydroxy-3-methylbutanoate <=> 3-Methyl-2-oxobutanoic acid + H2O (R04441, EC 4.2.1.9). Catalysed by dihydroxy-acid dehydratase: ilvD (L9H27_04560).
5) 3-Methyl-2-oxobutanoic acid <=> L-Valine. L-Valine + 2-Oxoglutarate <=> 3-Methyl-2-oxobutanoic acid + L-Glutamate (R01214, EC 2.6.1.42). Catalysed by branched-chain amino acid aminotransferase: L9H27_07280.
6) New starting compound: 2-Oxobutanoate <=> (S)-2-Aceto-2-hydroxybutanoate. Pyruvate + 2-Oxobutanoate <=> (S)-2-Aceto-2-hydroxybutanoate + CO2 (R08648, EC 2.2.1.6). Catalysed by acetolactate synthase I/II/III large subunit: L9H27_04575, L9H27_08310; acetolactate synthase I/III small subunit: ilvN.
7) (S)-2-Aceto-2-hydroxybutanoate <=> (R)-3-Hydroxy-3-methyl-2-oxopentanoate (R05069, EC 1.1.1.86). Catalysed by ketol-acid reductoisomerase: ilvC.
8) (R)-3-Hydroxy-3-methyl-2-oxopentanoate <=> (R)-2,3-Dihydroxy-3-methylpentanoate. (R)-2,3-Dihydroxy-3-methylpentanoate + NADP+ <=> (R)-3-Hydroxy-3-methyl-2-oxopentanoate + NADPH + H+ (R05068, EC 1.1.1.86). Catalysed by ketol-acid reductoisomerase: ilvC.
9) (R)-2,3-Dihydroxy-3-methylpentanoate <=> (S)-3-Methyl-2-oxopentanoic acid. (R)-2,3-Dihydroxy-3-methylpentanoate <=> (S)-3-Methyl-2-oxopentanoic acid + H2O (R05070, EC 4.2.1.9). Catalysed by dihydroxy-acid dehydratase: ilvD.
10) (S)-3-Methyl-2-oxopentanoic acid <=> L-Isoleucine. L-Isoleucine + 2-Oxoglutarate <=> (S)-3-Methyl-2-oxopentanoic acid + L-Glutamate (R02199, EC 2.6.1.42). Catalysed by branched-chain amino acid aminotransferase: L9H27_07280.

Histidine biosynthesis, PRPP => histidine (module M00026, complete in this genome)
1) 5-Phospho-alpha-D-ribose 1-diphosphate <=> 1-(5-Phospho-D-ribosyl)-ATP. 1-(5-Phospho-D-ribosyl)-ATP + Diphosphate <=> ATP + 5-Phospho-alpha-D-ribose 1-diphosphate (R01071, EC 2.4.2.17). Catalysed by ATP phosphoribosyltransferase: hisG (L9H27_05320).
2) 1-(5-Phospho-D-ribosyl)-ATP <=> Phosphoribosyl-AMP. 1-(5-Phospho-D-ribosyl)-ATP + H2O <=> Phosphoribosyl-AMP + Diphosphate (R04035, EC 3.6.1.31). Catalysed by phosphoribosyl-ATP pyrophosphohydrolase: L9H27_05325.
3) Phosphoribosyl-AMP <=> 5-(5-Phospho-D-ribosylaminoformimino)-1-(5-phosphoribosyl)-imidazole-4-carboxamide. Phosphoribosyl-AMP + H2O <=> 5-(5-Phospho-D-ribosylaminoformimino)-1-(5-phosphoribosyl)-imidazole-4-carboxamide (R04037, EC 3.5.4.19). Catalysed by phosphoribosyl-AMP cyclohydrolase: hisI (L9H27_06690).
4) 5-(5-Phospho-D-ribosylaminoformimino)-1-(5-phosphoribosyl)-imidazole-4-carboxamide <=> N-(5'-Phospho-D-1'-ribulosylformimino)-5-amino-1-(5''-phospho-D-ribosyl)-4-imidazolecarboxamide (R04640, EC 5.3.1.16). Catalysed by phosphoribosyl isomerase A: priA (L9H27_06705).
5) N-(5'-Phospho-D-1'-ribulosylformimino)-5-amino-1-(5''-phospho-D-ribosyl)-4-imidazolecarboxamide <=> D-erythro-1-(Imidazol-4-yl)glycerol 3-phosphate. N-(5'-Phospho-D-1'-ribulosylformimino)-5-amino-1-(5''-phospho-D-ribosyl)-4-imidazolecarboxamide + L-Glutamine <=> D-erythro-1-(Imidazol-4-yl)glycerol 3-phosphate + 1-(5'-Phosphoribosyl)-5-amino-4-imidazolecarboxamide + L-Glutamate (R04558, EC 4.3.2.10). Catalysed by imidazole glycerol-phosphate synthase subunit HisF: hisF (L9H27_06695); imidazole glycerol-phosphate synthase subunit HisH: hisH (L9H27_06710).
6) D-erythro-1-(Imidazol-4-yl)glycerol 3-phosphate <=> 3-(Imidazol-4-yl)-2-oxopropyl phosphate. D-erythro-1-(Imidazol-4-yl)glycerol 3-phosphate <=> 3-(Imidazol-4-yl)-2-oxopropyl phosphate + H2O (R03457, EC 4.2.1.19). Catalysed by imidazoleglycerol-phosphate dehydratase: hisB (L9H27_06725).
7) 3-(Imidazol-4-yl)-2-oxopropyl phosphate <=> L-Histidinol phosphate. L-Histidinol phosphate + 2-Oxoglutarate <=> 3-(Imidazol-4-yl)-2-oxopropyl phosphate + L-Glutamate (R03243, EC 2.6.1.9). Catalysed by histidinol-phosphate aminotransferase: hisC (L9H27_00650), L9H27_06730, hisC (L9H27_08320).
8) L-Histidinol phosphate <=> L-Histidinol. L-Histidinol phosphate + H2O <=> L-Histidinol + Orthophosphate (R03013, EC 3.1.3.15). Catalysed by histidinol-phosphatase: hisN (L9H27_03125).
9) L-Histidinol <=> L-Histidinal. L-Histidinol + NAD+ <=> L-Histidinal + NADH + H+ (R03012, EC 1.1.1.23). Catalysed by histidinol dehydrogenase: hisD (L9H27_06735).
10) L-Histidinal <=> L-Histidine. L-Histidinal + H2O + NAD+ <=> L-Histidine + NADH + H+ (R01163, EC 1.1.1.23). Catalysed by histidinol dehydrogenase: hisD.

Tryptophan biosynthesis, chorismate => tryptophan (module M00023, complete in this genome)
1) Chorismate <=> Anthranilate. Chorismate + Ammonia <=> Anthranilate + Pyruvate + H2O (R00985, EC 4.1.3.27). Catalysed by anthranilate synthase component I: L9H27_10635; anthranilate synthase component II: L9H27_10640. Alternatively: Chorismate + L-Glutamine <=> Anthranilate + Pyruvate + L-Glutamate (R00986, EC 4.1.3.27). Catalysed by anthranilate synthase component I: L9H27_10635; anthranilate synthase component II: L9H27_10640.
2) Anthranilate <=> N-(5-Phospho-D-ribosyl)anthranilate. N-(5-Phospho-D-ribosyl)anthranilate + Diphosphate <=> Anthranilate + 5-Phospho-alpha-D-ribose 1-diphosphate (R01073, EC 2.4.2.18). Catalysed by anthranilate phosphoribosyltransferase: trpD (L9H27_10645).
3) N-(5-Phospho-D-ribosyl)anthranilate <=> 1-(2-Carboxyphenylamino)-1-deoxy-D-ribulose 5-phosphate (R03509, EC 5.3.1.24). Catalysed by indole-3-glycerol phosphate synthase / phosphoribosylanthranilate isomerase: trpCF (L9H27_10650); phosphoribosyl isomerase A: priA.
4) 1-(2-Carboxyphenylamino)-1-deoxy-D-ribulose 5-phosphate <=> Indoleglycerol phosphate. 1-(2-Carboxyphenylamino)-1-deoxy-D-ribulose 5-phosphate <=> Indoleglycerol phosphate + CO2 + H2O (R03508, EC 4.1.1.48). Catalysed by indole-3-glycerol phosphate synthase: L9H27_06680; indole-3-glycerol phosphate synthase / phosphoribosylanthranilate isomerase: trpCF.
5) Indoleglycerol phosphate <=> L-Tryptophan. L-Serine + Indoleglycerol phosphate <=> L-Tryptophan + D-Glyceraldehyde 3-phosphate + H2O (R02722, EC 4.2.1.20). Catalysed by tryptophan synthase alpha chain: trpA (L9H27_10660); tryptophan synthase beta chain: trpB (L9H27_10655).

Threonine biosynthesis, aspartate => homoserine => threonine (module M00018, complete in this genome)
1) L-Aspartate <=> 4-Phospho-L-aspartate. ATP + L-Aspartate <=> ADP + 4-Phospho-L-aspartate (R00480, EC 2.7.2.4). Catalysed by aspartate kinase: L9H27_09495.
2) 4-Phospho-L-aspartate <=> L-Aspartate 4-semialdehyde. L-Aspartate 4-semialdehyde + Orthophosphate + NADP+ <=> 4-Phospho-L-aspartate + NADPH + H+ (R02291, EC 1.2.1.11). Catalysed by aspartate-semialdehyde dehydrogenase: L9H27_09490.
3) L-Aspartate 4-semialdehyde <=> L-Homoserine. L-Homoserine + NAD+ <=> L-Aspartate 4-semialdehyde + NADH + H+ (R01773, EC 1.1.1.3). Catalysed by homoserine dehydrogenase: L9H27_04260. Alternatively: L-Homoserine + NADP+ <=> L-Aspartate 4-semialdehyde + NADPH + H+ (R01775, EC 1.1.1.3). Catalysed by homoserine dehydrogenase: L9H27_04260.
4) L-Homoserine <=> O-Phospho-L-homoserine. ATP + L-Homoserine <=> ADP + O-Phospho-L-homoserine (R01771, EC 2.7.1.39). Catalysed by homoserine kinase: thrB (L9H27_04265).
5) O-Phospho-L-homoserine <=> L-Threonine. O-Phospho-L-homoserine + H2O <=> L-Threonine + Orthophosphate (R01466, EC 4.2.3.1). Catalysed by threonine synthase: thrC (L9H27_07340).

Leucine biosynthesis, 2-oxoisovalerate => 2-oxoisocaproate (module M00432, complete in this genome)
1) 3-Methyl-2-oxobutanoic acid + Acetyl-CoA <=> alpha-Isopropylmalate. alpha-Isopropylmalate + CoA <=> Acetyl-CoA + 3-Methyl-2-oxobutanoic acid + H2O (R01213, EC 2.3.3.13). Catalysed by 2-isopropylmalate synthase: leuA (L9H27_09500).
2) alpha-Isopropylmalate <=> (2R,3S)-3-Isopropylmalate. alpha-Isopropylmalate <=> 2-Isopropylmaleate + H2O (R03968, EC 4.2.1.33). Catalysed by 3-isopropylmalate/(R)-2-methylmalate dehydratase large subunit: leuC (L9H27_04695); 3-isopropylmalate/(R)-2-methylmalate dehydratase small subunit: leuD (L9H27_04700). Then: (2R,3S)-3-Isopropylmalate <=> 2-Isopropylmaleate + H2O (R04001, EC 4.2.1.33). Catalysed by 3-isopropylmalate/(R)-2-methylmalate dehydratase large subunit: leuC; 3-isopropylmalate/(R)-2-methylmalate dehydratase small subunit: leuD.
3) (2R,3S)-3-Isopropylmalate => 4-Methyl-2-oxopentanoate. (2R,3S)-3-Isopropylmalate + NAD+ <=> (2S)-2-Isopropyl-3-oxosuccinate + NADH + H+ (R04426, EC 1.1.1.85). Catalysed by 3-isopropylmalate dehydrogenase: L9H27_04615. Then: 4-Methyl-2-oxopentanoate + CO2 <=> (2S)-2-Isopropyl-3-oxosuccinate (R01652). Non-enzymatic.

dTDP-L-Rha biosynthesis, Glc-1P => dTDP-L-Rha (module M00793, complete in this genome)
1) D-Glucose 1-phosphate <=> dTDP-glucose. dTTP + D-Glucose 1-phosphate <=> Diphosphate + dTDP-glucose (R02328, EC 2.7.7.24). Catalysed by glucose-1-phosphate thymidylyltransferase: rfbA (L9H27_09275).
2) dTDP-glucose <=> dTDP-4-oxo-6-deoxy-D-glucose. dTDP-glucose <=> dTDP-4-oxo-6-deoxy-D-glucose + H2O (R06513, EC 4.2.1.46). Catalysed by dTDP-glucose 4,6-dehydratase: rfbB (L9H27_09265).
3) dTDP-4-oxo-6-deoxy-D-glucose <=> dTDP-4-dehydro-beta-L-rhamnose (R06514, EC 5.1.3.13). Catalysed by dTDP-4-dehydrorhamnose 3,5-epimerase/reductase: rfbD (L9H27_09270).
4) dTDP-4-dehydro-beta-L-rhamnose <=> dTDP-L-rhamnose. dTDP-L-rhamnose + NADP+ <=> dTDP-4-dehydro-beta-L-rhamnose + NADPH + H+ (R02777, EC 1.1.1.133). Catalysed by dTDP-4-dehydrorhamnose 3,5-epimerase/reductase: rfbD.

Cysteine biosynthesis, serine => cysteine (module M00021, complete in this genome)
1) L-Serine <=> O-Acetyl-L-serine. L-Serine + Acetyl-CoA <=> O-Acetyl-L-serine + CoA (R00586, EC 2.3.1.30). Catalysed by serine O-acetyltransferase: cysE (L9H27_02165).
2) O-Acetyl-L-serine + Hydrogen sulfide <=> L-Cysteine. O-Acetyl-L-serine + Hydrogen sulfide <=> L-Cysteine + Acetate (R00897, EC 2.5.1.47). Catalysed by cysteine synthase: cysK (L9H27_02170).

Heme biosynthesis, plants and bacteria, glutamate => heme (module M00121, partly present)
1) L-Glutamate <=> L-Glutamyl-tRNA(Glu). tRNA(Glu) + L-Glutamate + ATP <=> L-Glutamyl-tRNA(Glu) + Diphosphate + AMP (R05578, EC 6.1.1.17). Catalysed by glutamyl-tRNA synthetase: gluQRS (L9H27_01175), gltX (L9H27_04645).
2) L-Glutamyl-tRNA(Glu) <=> (S)-4-Amino-5-oxopentanoate. L-Glutamyl-tRNA(Glu) + NADPH + H+ <=> (S)-4-Amino-5-oxopentanoate + tRNA(Glu) + NADP+ (R04109, EC 1.2.1.70). Catalysed by glutamyl-tRNA reductase: L9H27_09090.
3) (S)-4-Amino-5-oxopentanoate <=> 5-Aminolevulinate. 5-Aminolevulinate <=> (S)-4-Amino-5-oxopentanoate (R02272, EC 5.4.3.8). Catalysed by glutamate-1-semialdehyde 2,1-aminomutase: hemL (L9H27_09055).
4) 5-Aminolevulinate <=> Porphobilinogen. 2 5-Aminolevulinate <=> Porphobilinogen + 2 H2O (R00036, EC 4.2.1.24). Catalysed by porphobilinogen synthase: hemB (L9H27_09075).
5) Porphobilinogen <=> Hydroxymethylbilane. 4 Porphobilinogen + H2O <=> Hydroxymethylbilane + 4 Ammonia (R00084, EC 2.5.1.61). Catalysed by hydroxymethylbilane synthase: hemC (L9H27_09085).
6) Hydroxymethylbilane <=> Uroporphyrinogen III. Hydroxymethylbilane <=> Uroporphyrinogen III + H2O (R03165, EC 4.2.1.75). Catalysed by uroporphyrinogen III methyltransferase / synthase: L9H27_09080.
7) Uroporphyrinogen III <=> Coproporphyrinogen III. Uroporphyrinogen III <=> Coproporphyrinogen III + 4 CO2 (R03197, EC 4.1.1.37). Catalysed by uroporphyrinogen decarboxylase: hemE (L9H27_09065).
8) Coproporphyrinogen III <=> Protoporphyrinogen IX. Reaction R03220 or R06895.
9) Protoporphyrinogen IX <=> Protoporphyrin. Protoporphyrinogen IX + 3 Oxygen <=> Protoporphyrin + 3 Hydrogen peroxide (R03222, EC 1.3.3.4). Catalysed by protoporphyrinogen/coproporphyrinogen III oxidase: hemG (L9H27_09060).
10) Protoporphyrin <=> Heme. Protoporphyrin + Fe2+ <=> Heme + 2 H+ (R00310, EC 4.98.1.1). Catalysed by protoporphyrin/coproporphyrin ferrochelatase: L9H27_05400.

Riboflavin biosynthesis, plants and bacteria, GTP => riboflavin/FMN/FAD (module M00125, partly present)
1) GTP <=> 2,5-Diamino-6-(5-phospho-D-ribosylamino)pyrimidin-4(3H)-one. GTP + 4 H2O <=> Formate + 2,5-Diamino-6-(5-phospho-D-ribosylamino)pyrimidin-4(3H)-one + 2 Orthophosphate (R00425, EC 3.5.4.25). Catalysed by 3,4-dihydroxy 2-butanone 4-phosphate synthase / GTP cyclohydrolase II: L9H27_05620.
2) 2,5-Diamino-6-(5-phospho-D-ribosylamino)pyrimidin-4(3H)-one <=> 5-Amino-6-(5'-phosphoribosylamino)uracil. 2,5-Diamino-6-(5-phospho-D-ribosylamino)pyrimidin-4(3H)-one + H2O <=> 5-Amino-6-(5'-phosphoribosylamino)uracil + Ammonia (R03459, EC 3.5.4.26). Catalysed by diaminohydroxyphosphoribosylaminopyrimidine deaminase / 5-amino-6-(5-phosphoribosylamino)uracil reductase: ribD (L9H27_05630).
3) 5-Amino-6-(5'-phosphoribosylamino)uracil <=> 5-Amino-6-(5'-phospho-D-ribitylamino)uracil. 5-Amino-6-(5'-phospho-D-ribitylamino)uracil + NADP+ <=> 5-Amino-6-(5'-phosphoribosylamino)uracil + NADPH + H+ (R03458, EC 1.1.1.193). Catalysed by diaminohydroxyphosphoribosylaminopyrimidine deaminase / 5-amino-6-(5-phosphoribosylamino)uracil reductase: ribD.
4) 5-Amino-6-(5'-phospho-D-ribitylamino)uracil <=> 5-Amino-6-(1-D-ribitylamino)uracil. Reaction R07280.
5) New starting compound: D-Ribulose 5-phosphate <=> L-3,4-Dihydroxybutan-2-one 4-phosphate. D-Ribulose 5-phosphate <=> L-3,4-Dihydroxybutan-2-one 4-phosphate + Formate (R07281, EC 4.1.99.12). Catalysed by 3,4-dihydroxy 2-butanone 4-phosphate synthase / GTP cyclohydrolase II: L9H27_05620.
6) 5-Amino-6-(1-D-ribitylamino)uracil + L-3,4-Dihydroxybutan-2-one 4-phosphate <=> 6,7-Dimethyl-8-(D-ribityl)lumazine. 5-Amino-6-(1-D-ribitylamino)uracil + L-3,4-Dihydroxybutan-2-one 4-phosphate <=> 6,7-Dimethyl-8-(D-ribityl)lumazine + 2 H2O + Orthophosphate (R04457, EC 2.5.1.78). Catalysed by 6,7-dimethyl-8-ribityllumazine synthase: ribH (L9H27_05615).
7) 6,7-Dimethyl-8-(D-ribityl)lumazine <=> Riboflavin. 2 6,7-Dimethyl-8-(D-ribityl)lumazine <=> Riboflavin + 5-Amino-6-(1-D-ribitylamino)uracil (R00066, EC 2.5.1.9). Catalysed by riboflavin synthase: L9H27_05625.
8) Riboflavin <=> FMN. ATP + Riboflavin <=> ADP + FMN (R00549, EC 2.7.1.26). Catalysed by riboflavin kinase / FMN adenylyltransferase: L9H27_06300.
9) FMN <=> FAD. ATP + FMN <=> Diphosphate + FAD (R00161, EC 2.7.7.2). Catalysed by riboflavin kinase / FMN adenylyltransferase: L9H27_06300.

Lysine biosynthesis, DAP aminotransferase pathway, aspartate => lysine (module M00527, partly present)
1) L-Aspartate <=> 4-Phospho-L-aspartate. Reaction R00480 (L9H27_09495), as in step 1 of module M00018.
2) 4-Phospho-L-aspartate <=> L-Aspartate 4-semialdehyde. Reaction R02291 (L9H27_09490), as in step 2 of module M00018.
3) L-Aspartate 4-semialdehyde <=> (2S,4S)-4-Hydroxy-2,3,4,5-tetrahydrodipicolinate. L-Aspartate 4-semialdehyde + Pyruvate <=> (2S,4S)-4-Hydroxy-2,3,4,5-tetrahydrodipicolinate + H2O (R10147, EC 4.3.3.7). Catalysed by 4-hydroxy-tetrahydrodipicolinate synthase: dapA (L9H27_06270), L9H27_06805.
4) (2S,4S)-4-Hydroxy-2,3,4,5-tetrahydrodipicolinate <=> 2,3,4,5-Tetrahydrodipicolinate. 2,3,4,5-Tetrahydrodipicolinate + NAD+ + H2O <=> (2S,4S)-4-Hydroxy-2,3,4,5-tetrahydrodipicolinate + NADH + H+ (R04198, EC 1.17.1.8). Catalysed by 4-hydroxy-tetrahydrodipicolinate reductase: dapB (L9H27_06280). Alternatively: 2,3,4,5-Tetrahydrodipicolinate + NADP+ + H2O <=> (2S,4S)-4-Hydroxy-2,3,4,5-tetrahydrodipicolinate + NADPH + H+ (R04199, EC 1.17.1.8). Catalysed by 4-hydroxy-tetrahydrodipicolinate reductase: dapB.
5) 2,3,4,5-Tetrahydrodipicolinate <=> LL-2,6-Diaminoheptanedioate. Reaction R07613.
6) LL-2,6-Diaminoheptanedioate <=> meso-2,6-Diaminoheptanedioate (R02735, EC 5.1.1.7). Catalysed by diaminopimelate epimerase: dapF (L9H27_06170).
7) meso-2,6-Diaminoheptanedioate <=> L-Lysine. meso-2,6-Diaminoheptanedioate <=> L-Lysine + CO2 (R00451, EC 4.1.1.20). Catalysed by diaminopimelate decarboxylase: lysA (L9H27_04255).

Menaquinone biosynthesis, chorismate (+ polyprenyl-PP) => menaquinol (module M00116, partly present)
1) Chorismate <=> Isochorismate (R01717, EC 5.4.4.2). Catalysed by isochorismate synthase: L9H27_01365, L9H27_04640.
2) Isochorismate <=> 2-Succinyl-5-enolpyruvyl-6-hydroxy-3-cyclohexene-1-carboxylate. Isochorismate + 2-Oxoglutarate <=> 2-Succinyl-5-enolpyruvyl-6-hydroxy-3-cyclohexene-1-carboxylate + CO2 (R08165, EC 2.2.1.9). Catalysed by 2-succinyl-5-enolpyruvyl-6-hydroxy-3-cyclohexene-1-carboxylate synthase: menD (L9H27_08975).
3) 2-Succinyl-5-enolpyruvyl-6-hydroxy-3-cyclohexene-1-carboxylate <=> (1R,6R)-6-Hydroxy-2-succinylcyclohexa-2,4-diene-1-carboxylate. Reaction R08166.
4) (1R,6R)-6-Hydroxy-2-succinylcyclohexa-2,4-diene-1-carboxylate <=> 2-Succinylbenzoate. 2-Succinylbenzoate + H2O <=> (1R,6R)-6-Hydroxy-2-succinylcyclohexa-2,4-diene-1-carboxylate (R04031, EC 4.2.1.113). Catalysed by o-succinylbenzoate synthase: L9H27_08990.
5) 2-Succinylbenzoate <=> 2-Succinylbenzoyl-CoA. ATP + 2-Succinylbenzoate + CoA <=> AMP + Diphosphate + 2-Succinylbenzoyl-CoA (R04030, EC 6.2.1.26). Catalysed by o-succinylbenzoate---CoA ligase: menE (L9H27_09000).
6) 2-Succinylbenzoyl-CoA <=> 1,4-Dihydroxy-2-naphthoyl-CoA. 2-Succinylbenzoyl-CoA <=> 1,4-Dihydroxy-2-naphthoyl-CoA + H2O (R07263, EC 4.1.3.36). Catalysed by naphthoate synthase: L9H27_08995.
7) 1,4-Dihydroxy-2-naphthoyl-CoA <=> 1,4-Dihydroxy-2-naphthoate. Reaction R07262.
8) 1,4-Dihydroxy-2-naphthoate + all-trans-Polyprenyl diphosphate <=> Demethylmenaquinol. all-trans-Polyprenyl diphosphate + 1,4-Dihydroxy-2-naphthoate <=> Demethylmenaquinol + Diphosphate + CO2 (R10757, EC 2.5.1.74). Catalysed by 1,4-dihydroxy-2-naphthoate polyprenyltransferase: L9H27_09010.
9) Demethylmenaquinol <=> Menaquinol. Demethylmenaquinol + S-Adenosyl-L-methionine <=> Menaquinol + S-Adenosyl-L-homocysteine (R09736, EC 2.1.1.163). Catalysed by demethylmenaquinone methyltransferase / 2-methoxy-6-polyprenyl-1,4-benzoquinol methylase: L9H27_08960.

C5 isoprenoid biosynthesis, non-mevalonate pathway (module M00096, partly present)
1) D-Glyceraldehyde 3-phosphate + Pyruvate <=> 1-Deoxy-D-xylulose 5-phosphate. Pyruvate + D-Glyceraldehyde 3-phosphate <=> 1-Deoxy-D-xylulose 5-phosphate + CO2 (R05636, EC 2.2.1.7). Catalysed by 1-deoxy-D-xylulose-5-phosphate synthase: dxs (L9H27_06010).
2) 1-Deoxy-D-xylulose 5-phosphate <=> 2-C-Methyl-D-erythritol 4-phosphate. 2-C-Methyl-D-erythritol 4-phosphate + NADP+ <=> 1-Deoxy-D-xylulose 5-phosphate + NADPH + H+ (R05688, EC 1.1.1.267). Catalysed by 1-deoxy-D-xylulose-5-phosphate reductoisomerase: dxr (L9H27_06420).
3) 2-C-Methyl-D-erythritol 4-phosphate <=> 4-(Cytidine 5'-diphospho)-2-C-methyl-D-erythritol. Reaction R05633.
4) 4-(Cytidine 5'-diphospho)-2-C-methyl-D-erythritol <=> 2-Phospho-4-(cytidine 5'-diphospho)-2-C-methyl-D-erythritol. 4-(Cytidine 5'-diphospho)-2-C-methyl-D-erythritol + ATP <=> 2-Phospho-4-(cytidine 5'-diphospho)-2-C-methyl-D-erythritol + ADP (R05634, EC 2.7.1.148). Catalysed by 4-diphosphocytidyl-2-C-methyl-D-erythritol kinase: L9H27_03610.
5) 2-Phospho-4-(cytidine 5'-diphospho)-2-C-methyl-D-erythritol <=> 2-C-Methyl-D-erythritol 2,4-cyclodiphosphate. 2-Phospho-4-(cytidine 5'-diphospho)-2-C-methyl-D-erythritol <=> 2-C-Methyl-D-erythritol 2,4-cyclodiphosphate + CMP (R05637, EC 4.6.1.12). Catalysed by 2-C-methyl-D-erythritol 2,4-cyclodiphosphate synthase: ispF (L9H27_01845).
6) 2-C-Methyl-D-erythritol 2,4-cyclodiphosphate <=> 1-Hydroxy-2-methyl-2-butenyl 4-diphosphate. 2-C-Methyl-D-erythritol 2,4-cyclodiphosphate + 2 Reduced ferredoxin <=> 1-Hydroxy-2-methyl-2-butenyl 4-diphosphate + H2O + 2 Oxidized ferredoxin (R08689, EC 1.17.7.1). Catalysed by (E)-4-hydroxy-3-methylbut-2-enyl-diphosphate synthase: ispG (L9H27_06410). Alternatively: 1-Hydroxy-2-methyl-2-butenyl 4-diphosphate + H2O + Oxidized flavodoxin <=> 2-C-Methyl-D-erythritol 2,4-cyclodiphosphate + Reduced flavodoxin (R10859, EC 1.17.7.3). Catalysed by (E)-4-hydroxy-3-methylbut-2-enyl-diphosphate synthase: ispG.
7) 1-Hydroxy-2-methyl-2-butenyl 4-diphosphate <=> Isopentenyl diphosphate. 1-Hydroxy-2-methyl-2-butenyl 4-diphosphate + 2 Reduced ferredoxin + 2 H+ <=> Isopentenyl diphosphate + 2 Oxidized ferredoxin + H2O (R05884, EC 1.17.7.4). Catalysed by 4-hydroxy-3-methylbut-2-en-1-yl diphosphate reductase: L9H27_04005.
8) Isopentenyl diphosphate <=> Dimethylallyl diphosphate. Reaction R01123.

Shikimate pathway, phosphoenolpyruvate + erythrose-4P => chorismate (module M00022, partly present)
1) Phosphoenolpyruvate + D-Erythrose 4-phosphate <=> 2-Dehydro-3-deoxy-D-arabino-heptonate 7-phosphate. Phosphoenolpyruvate + D-Erythrose 4-phosphate + H2O <=> 2-Dehydro-3-deoxy-D-arabino-heptonate 7-phosphate + Orthophosphate (R01826, EC 2.5.1.54). Catalysed by 3-deoxy-7-phosphoheptulonate synthase: L9H27_07190.
2) 2-Dehydro-3-deoxy-D-arabino-heptonate 7-phosphate <=> 3-Dehydroquinate. 2-Dehydro-3-deoxy-D-arabino-heptonate 7-phosphate <=> 3-Dehydroquinate + Orthophosphate (R03083, EC 4.2.3.4). Catalysed by 3-dehydroquinate synthase: aroB (L9H27_05765).
3) 3-Dehydroquinate <=> 3-Dehydroshikimate. 3-Dehydroquinate <=> 3-Dehydroshikimate + H2O (R03084, EC 4.2.1.10). Catalysed by 3-dehydroquinate dehydratase II: aroQ (L9H27_05760).
4) 3-Dehydroshikimate <=> Shikimate. Reaction R02413.
5) Shikimate <=> Shikimate 3-phosphate. ATP + Shikimate <=> ADP + Shikimate 3-phosphate (R02412, EC 2.7.1.71). Catalysed by shikimate kinase: L9H27_05770.
6) Shikimate 3-phosphate <=> 5-O-(1-Carboxyvinyl)-3-phosphoshikimate. Phosphoenolpyruvate + Shikimate 3-phosphate <=> Orthophosphate + 5-O-(1-Carboxyvinyl)-3-phosphoshikimate (R03460, EC 2.5.1.19). Catalysed by 3-phosphoshikimate 1-carboxyvinyltransferase: aroA (L9H27_02940).
7) 5-O-(1-Carboxyvinyl)-3-phosphoshikimate <=> Chorismate. 5-O-(1-Carboxyvinyl)-3-phosphoshikimate <=> Chorismate + Orthophosphate (R01714, EC 4.2.3.5). Catalysed by chorismate synthase: aroC (L9H27_05775).

Glyoxylate cycle (module M00012, partly present)
1) Acetyl-CoA + Oxaloacetate <=> Citrate. Citrate + CoA <=> Acetyl-CoA + H2O + Oxaloacetate (R00351, EC 2.3.3.1, 2.3.3.5). Catalysed by citrate synthase: L9H27_03305; 2-methylcitrate synthase: L9H27_03345.
2) Citrate <=> cis-Aconitate. Citrate <=> cis-Aconitate + H2O (R01325, EC 4.2.1.3). Catalysed by aconitate hydratase A / 2-methylisocitrate dehydratase: can (L9H27_05415).
3) cis-Aconitate <=> Isocitrate. Isocitrate <=> cis-Aconitate + H2O (R01900, EC 4.2.1.3). Catalysed by aconitate hydratase A / 2-methylisocitrate dehydratase: can.
4) Isocitrate <=> Glyoxylate. Isocitrate <=> Succinate + Glyoxylate (R00479, EC 4.1.3.1). Catalysed by isocitrate/methylisocitrate lyase: aceA (L9H27_03650).
5) Acetyl-CoA + Glyoxylate <=> (S)-Malate. (S)-Malate + CoA <=> Acetyl-CoA + H2O + Glyoxylate (R00472, EC 2.3.3.9). Catalysed by malate synthase: glcB (L9H27_03645).
6) (S)-Malate <=> Oxaloacetate. Reaction R00342.

Ornithine-ammonia cycle (module M00978, partly present)
1) Ammonia <=> L-Glutamine. ATP + L-Glutamate + Ammonia <=> ADP + Orthophosphate + L-Glutamine (R00253, EC 6.3.1.2). Catalysed by glutamine synthetase: glnA (L9H27_03740), glnA (L9H27_03990), L9H27_07360.
2) L-Glutamine <=> Carbamoyl phosphate. 2 ATP + L-Glutamine + HCO3- + H2O <=> 2 ADP + Orthophosphate + L-Glutamate + Carbamoyl phosphate (R00575, EC 6.3.5.5). Catalysed by carbamoyl-phosphate synthase large subunit: carB (L9H27_05700); carbamoyl-phosphate synthase small subunit: carA (L9H27_05705).
3) Carbamoyl phosphate <=> L-Citrulline. Carbamoyl phosphate + L-Ornithine <=> Orthophosphate + L-Citrulline (R01398, EC 2.1.3.3). Catalysed by ornithine carbamoyltransferase: argF (L9H27_04985).
4) L-Citrulline <=> N-(L-Arginino)succinate. ATP + L-Citrulline + L-Aspartate <=> AMP + Diphosphate + N-(L-Arginino)succinate (R01954, EC 6.3.4.5). Catalysed by argininosuccinate synthase: L9H27_04995.
5) N-(L-Arginino)succinate <=> L-Arginine. N-(L-Arginino)succinate <=> Fumarate + L-Arginine (R01086, EC 4.3.2.1). Catalysed by argininosuccinate lyase: argH (L9H27_05000).
6) L-Arginine <=> CO2 + Ammonia. Reaction R13308.

Pantothenate biosynthesis, valine/L-aspartate => pantothenate (module M00119, partly present)
1) L-Valine <=> 3-Methyl-2-oxobutanoic acid. Reaction R01214 (L9H27_07280), as in step 5 of module M00019.
2) 3-Methyl-2-oxobutanoic acid <=> 2-Dehydropantoate. 5,10-Methylenetetrahydrofolate + 3-Methyl-2-oxobutanoic acid + H2O <=> Tetrahydrofolate + 2-Dehydropantoate (R01226, EC 2.1.2.11). Catalysed by 3-methyl-2-oxobutanoate hydroxymethyltransferase: panB (L9H27_02660).
3) 2-Dehydropantoate <=> (R)-Pantoate. Reaction R02472.
4) New starting compound: L-Aspartate <=> beta-Alanine. L-Aspartate <=> beta-Alanine + CO2 (R00489, EC 4.1.1.11). Catalysed by aspartate 1-decarboxylase: L9H27_00445.
5) (R)-Pantoate + beta-Alanine <=> Pantothenate. ATP + (R)-Pantoate + beta-Alanine <=> AMP + Diphosphate + Pantothenate (R02473, EC 6.3.2.1). Catalysed by pantoate--beta-alanine ligase: L9H27_01740, panC (L9H27_02655).

Phenylalanine biosynthesis, chorismate => phenylpyruvate => phenylalanine (module M00024, partly present)
1) Chorismate <=> Prephenate (R01715, EC 5.4.99.5). Catalysed by chorismate mutase: L9H27_03420.
2) Prephenate <=> Phenylpyruvate. Prephenate <=> Phenylpyruvate + H2O + CO2 (R01373, EC 4.2.1.51). Catalysed by prephenate dehydratase: pheA (L9H27_09785).
3) Phenylpyruvate <=> L-Phenylalanine. L-Phenylalanine + 2-Oxoglutarate <=> Phenylpyruvate + L-Glutamate (R00694, EC 2.6.1.9). Catalysed by histidinol-phosphate aminotransferase: hisC, L9H27_06730.

C10-C20 isoprenoid biosynthesis, bacteria (module M00364, partly present)
1) Dimethylallyl diphosphate + Isopentenyl diphosphate <=> Geranyl diphosphate. Dimethylallyl diphosphate + Isopentenyl diphosphate <=> Diphosphate + Geranyl diphosphate (R01658, EC 2.5.1.1). Catalysed by geranylgeranyl diphosphate synthase, type I: L9H27_07170.
2) Geranyl diphosphate + Isopentenyl diphosphate <=> trans,trans-Farnesyl diphosphate. Geranyl diphosphate + Isopentenyl diphosphate <=> Diphosphate + trans,trans-Farnesyl diphosphate (R02003, EC 2.5.1.10). Catalysed by geranylgeranyl diphosphate synthase, type I: L9H27_07170.
3) trans,trans-Farnesyl diphosphate + Isopentenyl diphosphate <=> Geranylgeranyl diphosphate. trans,trans-Farnesyl diphosphate + Isopentenyl diphosphate <=> Diphosphate + Geranylgeranyl diphosphate (R02061, EC 2.5.1.29). Catalysed by geranylgeranyl diphosphate synthase, type I: L9H27_07170.

Further reactions
* OPC8-CoA <=> trans-2-Enoyl-OPC8-CoA. OPC8-CoA + FAD <=> trans-2-Enoyl-OPC8-CoA + FADH2 (R07888, EC 1.3.3.6). Catalysed by acyl-CoA oxidase: L9H27_01135.
* OPC6-CoA <=> trans-2-Enoyl-OPC6-CoA. OPC6-CoA + FAD <=> trans-2-Enoyl-OPC6-CoA + FADH2 (R07892, EC 1.3.3.6). Catalysed by acyl-CoA oxidase: L9H27_01135.
* OPC4-CoA <=> trans-2-Enoyl-OPC4-CoA. OPC4-CoA + FAD <=> trans-2-Enoyl-OPC4-CoA + FADH2 (R07896, EC 1.3.3.6). Catalysed by acyl-CoA oxidase: L9H27_01135.
* Acetyl-CoA <=> Acetoacetyl-CoA. 2 Acetyl-CoA <=> CoA + Acetoacetyl-CoA (R00238, EC 2.3.1.9). Catalysed by acetyl-CoA C-acetyltransferase: L9H27_01130, L9H27_02825, L9H27_04675.
* Hydrogen peroxide <=> Oxygen. 2 Hydrogen peroxide <=> Oxygen + 2 H2O (R00009, EC 1.11.1.6). Catalysed by catalase: L9H27_09475.
* Glycine <=> L-Serine. 5,10-Methylenetetrahydrofolate + Glycine + H2O <=> Tetrahydrofolate + L-Serine (R00945, EC 2.1.2.1). Catalysed by glycine hydroxymethyltransferase: L9H27_03885.
* Glycine <=> Ammonia. Glycine + Tetrahydrofolate + NAD+ <=> 5,10-Methylenetetrahydrofolate + Ammonia + CO2 + NADH + H+ (R01221, EC 1.4.1.27). Catalysed by dihydrolipoyl dehydrogenase: lpdA (L9H27_09255).
* 2-Methoxy-6-all-trans-polyprenyl-1,4-benzoquinol <=> 5-Methoxy-2-methyl-3-(all-trans-polyprenyl)benzene-1,4-diol. S-Adenosyl-L-methionine + 2-Methoxy-6-all-trans-polyprenyl-1,4-benzoquinol <=> S-Adenosyl-L-homocysteine + 5-Methoxy-2-methyl-3-(all-trans-polyprenyl)benzene-1,4-diol (R09737, EC 2.1.1.201). Catalysed by demethylmenaquinone methyltransferase / 2-methoxy-6-polyprenyl-1,4-benzoquinol methylase: L9H27_08960.
* D-Fructose 6-phosphate <=> D-Mannose 6-phosphate. D-Mannose 6-phosphate <=> D-Fructose 6-phosphate (R00772, EC 5.3.1.8). Catalysed by mannose-6-phosphate isomerase: manA (L9H27_02870).
* D-Mannose 6-phosphate <=> D-Mannose 1-phosphate (R01818, EC 5.4.2.8). Catalysed by phosphomannomutase: L9H27_02865.
* D-Mannose 1-phosphate <=> GDP-mannose. GTP + D-Mannose 1-phosphate <=> Diphosphate + GDP-mannose (R00885, EC 2.7.7.13). Catalysed by mannose-1-phosphate guanylyltransferase: L9H27_02845.
* Uroporphyrinogen III <=> Precorrin 2. 2 S-Adenosyl-L-methionine + Uroporphyrinogen III <=> 2 S-Adenosyl-L-homocysteine + Precorrin 2 (R03194, EC 2.1.1.107). Catalysed by uroporphyrin-III C-methyltransferase: cobA (L9H27_10255); uroporphyrinogen III methyltransferase / synthase: L9H27_09080.
* Indoleglycerol phosphate <=> Indole. Indoleglycerol phosphate <=> Indole + D-Glyceraldehyde 3-phosphate (R02340, EC 4.2.1.20). Catalysed by tryptophan synthase alpha chain: trpA; tryptophan synthase beta chain: trpB.
* L-Methionine <=> S-Adenosyl-L-methionine. Orthophosphate + Diphosphate + S-Adenosyl-L-methionine <=> ATP + L-Methionine + H2O (R00177, EC 2.5.1.6). Catalysed by S-adenosylmethionine synthetase: metK (L9H27_05655).
* Fe-coproporphyrin III <=> Heme. Fe-coproporphyrin III + 2 Hydrogen peroxide <=> Heme + 2 CO2 + 4 H2O (R11522, EC 1.3.98.5). Catalysed by hydrogen peroxide-dependent heme synthase: L9H27_05995.
* L-Arogenate <=> L-Phenylalanine. L-Arogenate <=> L-Phenylalanine + H2O + CO2 (R00691, EC 4.2.1.51). Catalysed by prephenate dehydratase: pheA.
* trans,trans-Farnesyl diphosphate <=> di-trans,poly-cis-Undecaprenyl diphosphate. trans,trans-Farnesyl diphosphate + 8 Isopentenyl diphosphate <=> di-trans,poly-cis-Undecaprenyl diphosphate + 8 Diphosphate (R06447, EC 2.5.1.31). Catalysed by undecaprenyl diphosphate synthase: L9H27_07790.
